4-chlorocatechol degradation in an organism or community that the file does not name
Subsystem of SRR22360836_bin.7 (ParkinsonLab/Chicken_microbiome), a genome-scale metabolic model of an organism or community that the file does not name. It holds 3 reactions and 1 gene.

1. 3-oxoadipate:NAD+ oxidoreductase (rxn02141_c0), EC 1.3.1.32
   H+ + NADH + Maleylacetate -> NAD + 3-Oxoadipate  (cytosol)
   Genes: k141_30566_2857_1433

2. 3-oxoadipate:NADP+ oxidoreductase (rxn02142_c0), EC 1.3.1.32
   H+ + NADPH + Maleylacetate -> NADP + 3-Oxoadipate  (cytosol)
   Genes: k141_30566_2857_1433

3. maleylacetate reductase (rxn16086_c0), EC 1.3.1.32
   H+ + NADH + 5-Methylmaleylacetate -> NAD + 2-Methyl-3-oxoadipate  (cytosol)
   Genes: k141_30566_2857_1433